One subsystem of Roseibacterium-elongatum (paromita98/RECONSTRUCTION-OF-GENOME-SCALE-METABOLIC-MODEL), a genome-scale metabolic model of Roseicyclus elongatus: 3 reactions and 6 genes.

reaction | equation | compartment | EC | gene rule | PMID
3-oxoadipate:NAD+ oxidoreductase | H+ + NADH + Maleylacetate => NAD + 3-Oxoadipate | cytosol | 1.3.1.32 | NZ_CP004372_1_1262262_1260847 or NZ_CP004372_1_1632638_1631514 or NZ_CP004372_1_2198498_2197077 or NZ_CP004372_1_3537424_3536006 or NZ_CP004372_1_561563_560139 or NZ_CP004372_1_776110_774680 | -
3-oxoadipate:NADP+ oxidoreductase | H+ + NADPH + Maleylacetate => NADP + 3-Oxoadipate | cytosol | 1.3.1.32 | NZ_CP004372_1_1262262_1260847 or NZ_CP004372_1_1632638_1631514 or NZ_CP004372_1_2198498_2197077 or NZ_CP004372_1_3537424_3536006 or NZ_CP004372_1_561563_560139 or NZ_CP004372_1_776110_774680 | -
maleylacetate reductase | H+ + NADH + 5-Methylmaleylacetate => NAD + 2-Methyl-3-oxoadipate | cytosol | 1.3.1.32 | NZ_CP004372_1_1262262_1260847 or NZ_CP004372_1_1632638_1631514 or NZ_CP004372_1_2198498_2197077 or NZ_CP004372_1_3537424_3536006 or NZ_CP004372_1_561563_560139 or NZ_CP004372_1_776110_774680 | -

Genes: NZ_CP004372_1_1262262_1260847, NZ_CP004372_1_1632638_1631514, NZ_CP004372_1_2198498_2197077, NZ_CP004372_1_3537424_3536006, NZ_CP004372_1_561563_560139, NZ_CP004372_1_776110_774680

Subsystem: 2,4,6-trichlorophenol degradation